KBase model GCF_001482365.1: Fatty acid biosynthesis
Organism: Kocuria flava
29 reactions and 26 genes.
The model file names no subsystems; reactions are grouped by the subsystem or pathway that their identifiers have in BiGG, VMH, KEGG or MetaCyc, so a group may be only a fragment of its pathway.

- NADPH + 2 H+ + But-2-enoyl-[acyl-carrier protein] → NADP + Butyryl-ACP in the cytosol. Butyryl-[acyl-carrier protein]:malonyl-CoA C-acyltransferase(decarboxylating, oxoacyl- and enoyl-reducing and thioester-hydrolysing) (EC 1.3.1.10), encoded by AS188_RS09785. KEGG R04430.
- Butyryl-ACP + Malonyl-acyl-carrierprotein- → CO2 + 3-Oxohexanoyl-[acp] + ACP in the cytosol. butyryl-[acyl-carrier protein]:malonyl-[acyl-carrier-protein] C-acyltransferase (decarboxylating) (EC 2.3.1.179, 2.3.1.180, 2.3.1.41), encoded by AS188_RS12150 and AS188_RS12160. KEGG R04952.
- NADP + D-3-Hydroxyhexanoyl-[acp] ⇌ NADPH + 3-Oxohexanoyl-[acp] in the cytosol. (3R)-3-Hydroxyhexanoyl-[acyl-carrier-protein]:NADP+ oxidoreductase (EC 1.1.1.100, 2.3.1.85, 2.3.1.86), encoded by AS188_RS09780 and AS188_RS02565 and AS188_RS08070 and AS188_RS15745 and AS188_RS04765 and AS188_RS03480 and AS188_RS10465 and AS188_RS04345. KEGG R04953.
- CoA + H+ + hexadecanoyl-acp ⇌ Palmitoyl-CoA + ACP in the cytosol. [Acyl-carrier-protein] acetyltransferase, encoded by AS188_RS12145.
- H+ + Malonyl-CoA + ACP ⇌ CoA + Malonyl-acyl-carrierprotein- in the cytosol. Malonyl-CoA:[acyl-carrier-protein] S-malonyltransferase (EC 2.3.1.39, 2.3.1.85, 2.3.1.86), encoded by AS188_RS12145. KEGG R01626.
- H+ + Hexanoyl-ACP + Malonyl-acyl-carrierprotein- → CO2 + 3-oxooctanoyl-acp + ACP in the cytosol. hexanoyl-[acyl-carrier protein]:malonyl-[acyl-carrier-protein] C-acyltransferase (decarboxylating) (EC 2.3.1.179, 2.3.1.180, 2.3.1.41), encoded by AS188_RS12150 and AS188_RS12160. KEGG R04957.
- NADP + (R)-3-Hydroxyoctanoyl-[acyl-carrier protein] ⇌ NADPH + H+ + 3-oxooctanoyl-acp in the cytosol. (3R)-3-Hydroxyoctanoyl-[acyl-carrier-protein]:NADP+ oxidoreductase (EC 1.1.1.100, 2.3.1.85, 2.3.1.86), encoded by AS188_RS09780 and AS188_RS02565 and AS188_RS08070 and AS188_RS10465 and AS188_RS15745 and AS188_RS03480 and AS188_RS04765 and AS188_RS04345. KEGG R04536.
- Acetyl-CoA + ACP ⇌ CoA + Acetyl-ACP in the cytosol. acetyl-CoA:[acyl-carrier-protein] S-acetyltransferase (EC 2.3.1.179, 2.3.1.180, 2.3.1.38), encoded by AS188_RS12150 and AS188_RS12160. KEGG R01624.
- Malonyl-acyl-carrierprotein- + Acetyl-ACP → CO2 + Acetoacetyl-ACP + ACP in the cytosol. Acyl-[acyl-carrier-protein]:malonyl-[acyl-carrier-protein] C-acyltransferase (decarboxylating) (EC 2.3.1.179, 2.3.1.180, 2.3.1.41), encoded by AS188_RS12150 and AS188_RS12160. KEGG R04355.
- NADP + (R)-3-Hydroxybutanoyl-[acyl-carrier protein] ⇌ NADPH + Acetoacetyl-ACP in the cytosol. (3R)-3-Hydroxybutanoyl-[acyl-carrier protein]:NADP+ oxidoreductase (EC 1.1.1.100, 2.3.1.85, 2.3.1.86), encoded by AS188_RS09780 and AS188_RS02565 and AS188_RS08070 and AS188_RS10465 and AS188_RS15745 and AS188_RS04765 and AS188_RS03480 and AS188_RS04345. KEGG R04533.
- H2O + 2 NADP + CO2 + Myristoyl-ACP + ACP → 2 NADPH + 2 H+ + Dodecanoyl-ACP + Malonyl-acyl-carrierprotein- in the cytosol. fatty-acyl-ACP synthase (n-C14:0ACP), mitochondrial, no gene assigned.
- Dodecanoyl-ACP + Malonyl-acyl-carrierprotein- → CO2 + 3-oxotetradecanoyl-acp + ACP in the cytosol. dodecanoyl-[acyl-carrier-protein]:malonyl-[acyl-carrier-protein] C-acyltransferase (decarboxylating) (EC 2.3.1.179, 2.3.1.180, 2.3.1.41), encoded by AS188_RS12150 and AS188_RS12160. KEGG R04726.
- NADP + HMA ⇌ NADPH + 3-oxotetradecanoyl-acp in the cytosol. (3R)-3-Hydroxytetradecanoyl-[acyl-carrier-protein]:NADP+ oxidoreductase (EC 1.1.1.100, 2.3.1.85, 2.3.1.86), encoded by AS188_RS09780 and AS188_RS02565 and AS188_RS08070 and AS188_RS15745 and AS188_RS10465 and AS188_RS03480 and AS188_RS04765 and AS188_RS04345. KEGG R04566.
- Decanoyl-ACP + Malonyl-acyl-carrierprotein- → CO2 + 3-oxododecanoyl-acp + ACP in the cytosol. Decanoyl-[acyl-carrier protein]:malonyl-[acyl-carrier-protein] C-acyltransferase (decarboxylating) (EC 2.3.1.179, 2.3.1.180, 2.3.1.41), encoded by AS188_RS12150 and AS188_RS12160. KEGG R04963.
- NADP + D-3-Hydroxydodecanoyl-[acp] ⇌ NADPH + 3-oxododecanoyl-acp in the cytosol. (3R)-3-Hydroxydodecanoyl-[acyl-carrier-protein]:NADP+ oxidoreductase (EC 1.1.1.100, 2.3.1.85, 2.3.1.86), encoded by AS188_RS09780 and AS188_RS02565 and AS188_RS08070 and AS188_RS04765 and AS188_RS15745 and AS188_RS03480 and AS188_RS10465 and AS188_RS04345. KEGG R04964.
- Myristoyl-ACP + Malonyl-acyl-carrierprotein- → CO2 + 3-oxohexadecanoyl-acp + ACP in the cytosol. Tetradecanoyl-[acyl-carrier protein]:malonyl-[acyl-carrier-protein] C-acyltransferase (decarboxylating) (EC 2.3.1.179, 2.3.1.180, 2.3.1.41), encoded by AS188_RS12150 and AS188_RS12160. KEGG R04968.
- NADP + R-3-hydroxypalmitoyl-acyl-carrierprotein- ⇌ NADPH + 3-oxohexadecanoyl-acp in the cytosol. (3R)-3-Hydroxypalmitoyl-[acyl-carrier-protein]:NADP+ oxidoreductase (EC 1.1.1.100, 2.3.1.85, 2.3.1.86), encoded by AS188_RS09780 and AS188_RS02565 and AS188_RS08070 and AS188_RS15745 and AS188_RS04765 and AS188_RS03480 and AS188_RS10465 and AS188_RS04345. KEGG R04543.
- Octanoyl-ACP + Malonyl-acyl-carrierprotein- → CO2 + 3-oxodecanoyl-acp + ACP in the cytosol. Octanoyl-[acyl-carrier protein]:malonyl-[acyl-carrier-protein] C-acyltransferase (decarboxylating) (EC 2.3.1.179, 2.3.1.180, 2.3.1.41), encoded by AS188_RS12150 and AS188_RS12160. KEGG R04960.
- NADP + (R)-3-Hydroxydecanoyl-[acyl-carrier protein] ⇌ NADPH + H+ + 3-oxodecanoyl-acp in the cytosol. (3R)-3-Hydroxydecanoyl-[acyl-carrier-protein]:NADP+ oxidoreductase (EC 1.1.1.100, 2.3.1.85, 2.3.1.86), encoded by AS188_RS09780 and AS188_RS02565 and AS188_RS08070 and AS188_RS10465 and AS188_RS15745 and AS188_RS03480 and AS188_RS04765 and AS188_RS04345. KEGG R04534.
- ATP + H2CO3 + Holo-[carboxylase] ⇌ ADP + Phosphate + H+ + Carboxybiotin-carboxyl-carrier protein in the cytosol. biotin-carboxyl-carrier-protein:carbon-dioxide ligase (ADP-forming) (EC 6.3.4.14), encoded by AS188_RS04215 and AS188_RS07980 and AS188_RS04520. KEGG R04385.
- NADPH + 2 H+ + (2E)-Tetradecenoyl-[acp] → NADP + Myristoyl-ACP in the cytosol. Tetradecanoyl-[acyl-carrier protein]:malonyl-CoA C-acyltransferase(decarboxylating, oxoacyl- and enoyl-reducing and thioester-hydrolysing) (EC 1.3.1.10, 2.3.1.85), encoded by AS188_RS09785. KEGG R04967.
- NADPH + 2 H+ + (2E)-Decenoyl-[acp] → NADP + Decanoyl-ACP in the cytosol. Decanoyl-[acyl-carrier protein]:malonyl-CoA C-acyltransferase(decarboxylating, oxoacyl- and enoyl-reducing and thioester-hydrolysing) (EC 1.3.1.10, 2.3.1.85), encoded by AS188_RS09785. KEGG R04962.
- ATP + CoA + hexadecenoate → PPi + AMP + Hexadecenoyl-CoA in the cytosol. fatty-acid--CoA ligase (hexadecenoate), peroxisomal, encoded by AS188_RS04285 and AS188_RS02960 and AS188_RS08890 and AS188_RS05250 and AS188_RS08645 and AS188_RS02550 and AS188_RS03865 and AS188_RS00055 and AS188_RS04360 and AS188_RS03860.
- NADPH + H+ + (2E)-Hexenoyl-[acp] → NADP + Hexanoyl-ACP in the cytosol. Hexanoyl-[acyl-carrier protein]:oxoacyl- and enoyl-reducing and thioester-hydrolysing) (EC 1.3.1.10, 1.3.1.39, 2.3.1.85), encoded by AS188_RS09785. KEGG R04956.
- ATP + CoA + Palmitate → PPi + AMP + H+ + Palmitoyl-CoA in the cytosol. Palmitate:CoA ligase (AMP-forming) (EC 6.2.1.3), encoded by AS188_RS04285 and AS188_RS02960 and AS188_RS08890 and AS188_RS05250 and AS188_RS08645 and AS188_RS03865 and AS188_RS02550 and AS188_RS00055 and AS188_RS04360 and AS188_RS03860. KEGG R01280.
- NADPH + H+ + (2E)-Hexadecenoyl-[acp] → NADP + hexadecanoyl-acp in the cytosol. Hexadecanoyl-[acyl-carrier protein:malonyl-CoA C-acyltransferase(decarboxylating, oxoacyl- and enoyl-reducing and thioester-hydrolysing) (EC 1.3.1.10, 2.3.1.85), encoded by AS188_RS09785. KEGG R04970.
- ATP + Acetyl-CoA + H2CO3 ⇌ ADP + Phosphate + H+ + Malonyl-CoA in the cytosol. Acetyl-CoA:carbon-dioxide ligase (ADP-forming) (EC 6.4.1.2), encoded by AS188_RS04220. KEGG R00742.
- NADPH + 2 H+ + (2E)-Dodecenoyl-[acp] → NADP + Dodecanoyl-ACP in the cytosol. Dodecanoyl-[acyl-carrier protein]: malonyl-CoA C-acyltransferase(decarboxylating, oxoacyl- and enoyl-reducing and thioester-hydrolysing) (EC 1.3.1.10, 1.3.1.39, 2.3.1.85), encoded by AS188_RS09785. KEGG R04725.
- NADPH + H+ + (2E)-Octenoyl-[acp] → NADP + Octanoyl-ACP in the cytosol. Octanoyl-[acyl-carrier protein]:malonyl-CoA C-acyltransferase(decarboxylating, oxoacyl- and enoyl-reducing and thioester-hydrolysing) (EC 1.3.1.10, 1.3.1.39, 2.3.1.85), encoded by AS188_RS09785. KEGG R04959.

Genes: AS188_RS09785, AS188_RS12150, AS188_RS12160, AS188_RS04215, AS188_RS07980, AS188_RS04520, AS188_RS12145, AS188_RS09780, AS188_RS02565, AS188_RS08070, AS188_RS15745, AS188_RS04765, AS188_RS03480, AS188_RS10465, AS188_RS04345, AS188_RS04285, AS188_RS02960, AS188_RS08890, AS188_RS05250, AS188_RS08645, AS188_RS02550, AS188_RS03865, AS188_RS00055, AS188_RS04360, AS188_RS03860, AS188_RS04220